# Riboflavin metabolism - Rhodoferax sp. GW822-FHT02A01
KEGG pathway rhog00740
Organism: Rhodoferax sp. GW822-FHT02A01 (Prokaryotes > Bacteria > Betaproteobacteria > Rhodoferax)
Projected from a reference pathway through KEGG orthologs, so not all of it need apply to this organism.
Only part of this genome's gene assignments is listed here.
Class: Metabolism > Metabolism of cofactors and vitamins

Reactions:
  GTP => 2,5-Diamino-6-(5-phospho-D-ribosylamino)pyrimidin-4(3H)-one. GTP + 4 H2O <=> Formate + 2,5-Diamino-6-(5-phospho-D-ribosylamino)pyrimidin-4(3H)-one + 2 Orthophosphate (R00425, EC 3.5.4.25). Catalysed by 3,4-dihydroxy 2-butanone 4-phosphate synthase / GTP cyclohydrolase II: ribBA (AAGF34_14840), ribBA (AAGF34_22355).
  D-Ribulose 5-phosphate => L-3,4-Dihydroxybutan-2-one 4-phosphate. D-Ribulose 5-phosphate <=> L-3,4-Dihydroxybutan-2-one 4-phosphate + Formate (R07281, EC 4.1.99.12). Catalysed by 3,4-dihydroxy 2-butanone 4-phosphate synthase / GTP cyclohydrolase II: ribBA.
